A KEGG organism pathway
Organism: Methanosarcina sp. WH1 (Prokaryotes > Archaea > Methanobacteriota > Methanosarcina)
The steps and any description are KEGG's general ones. This genome's genes are matched to them by orthology.

[Reactions]
- 3-Oxohexanoyl-CoA <=> Butanoyl-CoA + Acetyl-CoA. Acetyl-CoA + Butanoyl-CoA <=> CoA + 3-Oxohexanoyl-CoA (R01177, EC 2.3.1.9). Catalysed by acetyl-CoA C-acetyltransferase: MSWH1_0353.
- Acetoacetyl-CoA <=> Acetyl-CoA. 2 Acetyl-CoA <=> CoA + Acetoacetyl-CoA (R00238, EC 2.3.1.9). Catalysed by acetyl-CoA C-acetyltransferase: MSWH1_0353.

This pathway is Fatty acid metabolism - Methanosarcina sp. WH1.
KEGG pathway mef01212
Class: Pathway map
